One subsystem of 712430.0 (lanl/friendlyNets), a genome-scale metabolic model of Peptoniphilus sp. oral taxon 375: 9 reactions and 4 genes.
The model file names no subsystems; reactions are grouped by the subsystem or pathway that their identifiers have in BiGG, VMH, KEGG or MetaCyc, so a group may be only a fragment of its pathway.

1. ATP:pantothenate 4'-phosphotransferase, EC 2.7.1.33
   PAN + ATP → ADP + H+ + 4-phosphopantothenate  (cytosol)
   Genes: MBS4871745.1

2. (R)-4'-Phosphopantothenate:L-cysteine ligase, EC 6.3.2.5
   CTP + L-Cysteine + 4-phosphopantothenate → (R)-4'-Phosphopantothenoyl-L-cysteine + PPi + CMP + 2 H+  (cytosol)
   Genes: MBS4871464.1

3. N-[(R)-4'-Phosphopantothenoyl]-L-cysteine carboxy-lyase, EC 4.1.1.36
   H+ + (R)-4'-Phosphopantothenoyl-L-cysteine → CO2 + Phosphopantetheine  (cytosol)
   Genes: MBS4871464.1

4. ATP:pantetheine-4'-phosphate adenylyltransferase, EC 2.7.7.3
   Phosphopantetheine + ATP → PPi + Dephospho-CoA  (cytosol)
   Genes: MBS4871262.1

5. ATP:dephospho-CoA 3'-phosphotransferase, EC 2.7.1.24
   Dephospho-CoA + ATP → ADP + CoA + H+  (cytosol)
   Genes: MBS4872609.1

6. (R)-4'-Phosphopantothenate:L-cysteine ligase, EC 6.3.2.5, 6.3.2.51
   ATP + L-Cysteine + 4-phosphopantothenate → PPi + AMP + 2 H+ + (R)-4'-Phosphopantothenoyl-L-cysteine  (cytosol)
   Genes: MBS4871464.1

7. ATP:pantothenate 4'-phosphotransferase, EC 2.7.1.33
   N-Pantothenoylcysteine + ATP → ADP + H+ + (R)-4'-Phosphopantothenoyl-L-cysteine  (cytosol)
   Genes: MBS4871745.1

8. ATP:pantothenate 4'-phosphotransferase, EC 2.7.1.33, 2.7.1.34
   Pantetheine + ATP → ADP + H+ + Phosphopantetheine  (cytosol)
   Genes: MBS4871745.1

9. CoA:apo-[acyl-carrier-protein] pantetheinephosphotransferase, EC 2.7.8.-, 2.7.8.7
   CoA + apo-ACP → Adenosine 3-5-bisphosphate + ACP  (cytosol)

Subsystem: Pantothenate and CoA biosynthesis